AGORA2 Escherichia coli BCE034 MS 14, a genome-scale metabolic model of Escherichia coli BCE034 MS 14: subsystems with one or two reactions

1. (3S)-3-Hydroxyacyl-CoA:NAD+ oxidoreductase
   (Hydroxymethylphenyl)succinyl-CoA + NAD+ ⇌ Benzoylsuccinyl-CoA + H+ + NADH  (cytosol)
   Genes: ECBCE034MS14_RS11415 or ECBCE034MS14_RS03070
2. 4-Carboxymethyl-4-methylbut-2-en-1,4-olide methylmutase
   4-Methylmuconolactone ⇌ 3-Methylmuconolactone  (cytosol)
   Genes: WP_001295318.1
Subsystem: Toluene degradation

1. 3-Hydroxypropionyl-CoA hydro-lyase
   3-hydroxypropanoyl-CoA(4-) ⇌ H2O + acryloyl-CoA(4-)  (cytosol)
   Genes: (ECBCE034MS14_RS11415 or ECBCE034MS14_RS03070) or (WP_001696318.1 or ECBCE034MS14_RS13560)
Subsystem: Carbon fixation pathways in prokaryotes

1. 2-Aminobut-2-enoate aminohydrolase (spontaneous)
   2-Aminobut-2-enoate + H2O ⇌ 2-Oxobutanoate + Ammonium  (cytosol)
   Genes: ECBCE034MS14_RS16030
Subsystem: Glycine, serine and threonine metabolism

1. biuret amidohydrolase
   Biuret + H2O ⇌ Allophanate + Ammonium  (cytosol)
   Genes: ECBCE034MS14_RS22580 or WP_000114984.1
2. Biuret amidohydrolase
   Biuret + H2O + H+ ⇌ CO2 + Ammonium + Urea  (cytosol)
   Genes: ECBCE034MS14_RS22580 or WP_000114984.1
Subsystem: Atrazine degradation

1. Benzamide diffusion extracellular to periplasm
   Benzamide [extracellular space] ⇌ Benzamide [periplasm]
Subsystem: Transport, extracellular

1. (3S)-citryl-CoA oxaloacetate-lyase (acetyl-CoA-forming)
   (3S)-Citryl-CoA ⇌ Acetyl-CoA + H+ + Oxaloacetate  (cytosol)
   Genes: ECBCE034MS14_RS17830 or WP_000478706.1
Subsystem: C5-branched dibasic acid metabolism

1. 3alpha,7alpha,24-trihydroxy-5beta-cholestanoyl-CoA oxidoreductase (NAD)
   25(S)-trihydroxycoprostanoyl-CoA + NAD+ ⇌ 3a,7a-Dihydroxy-5b-24-oxocholestanoyl-CoA + H+ + NADH  (cytosol)
   Genes: ECBCE034MS14_RS03070 or ECBCE034MS14_RS11415
2. 11-Deoxycorticosterone ketol-isomerase
   11-deoxycorticosterone ⇌ 20-Hydroxy-3-oxopregn-4-en-21-al  (cytosol)
   Genes: ECBCE034MS14_RS08635 or WP_000724150.1
Subsystem: Steroid metabolism

1. isochorismatase, EC 3.3.2.1
   H2O + Isochorismate → 2,3-Dihydro-2,3-dihydroxybenzoate + Pyruvate  (cytosol)
   Genes: ECBCE034MS14_RS20860
2. 2,3-dihydro-2,3-dihydroxybenzoate dehydrogenase, EC 1.3.1.28
   2,3-Dihydro-2,3-dihydroxybenzoate + NAD+ ⇌ 2,3-Dihydroxybenzoate + H+ + NADH  (cytosol)
   Genes: ECBCE034MS14_RS20855
Subsystem: Biosynthesis of siderophore group nonribosomal peptides

1. 2,3-Dimethylmalate pyruvate-lyase
   2,3-Dimethylmalate ⇌ Propionate + Pyruvate  (cytosol)
   Genes: WP_000639996.1
Subsystem: Nicotine degradation

1. NADH:trimethylamine-N-oxide oxidoreductase, irreversible
   FAD + H2O + trimethylamine → FADH2 + H+ + Trimethylamine N-oxide  (cytosol)
   Genes: ECBCE034MS14_RS18455 or ECBCE034MS14_RS16255
2. NADH:trimethylamine-N-oxide oxidorductase, irreversible
   2 H+ + NADH + Trimethylamine N-oxide → H2O + NAD+ + trimethylamine  (cytosol)
   Genes: ECBCE034MS14_RS16255 or ECBCE034MS14_RS18455
Subsystem: Primary amine metabolism

1. (Gibberellin-9),2-oxoglutarate:oxygen oxidoreductase (3beta-hydroxylating)
   2-Oxoglutarate + Gibberellin A9 + O2 ⇌ CO2 + Gibberellin A4 + Succinate  (cytosol)
   Genes: WP_001695409.1
2. (Gibberellin-20),2-oxoglutarate:oxygen oxidoreductase (3beta-hydroxylating)
   2-Oxoglutarate + Gibberellin 20 + O2 → CO2 + Gibberellin 1 + Succinate  (cytosol)
   Genes: WP_001695409.1
Subsystem: Diterpenoid biosynthesis

1. B-galactosidase (Lactulose)
   H2O + Lactulose → D-Fructose + D-Galactose  (cytosol)
   Genes: 1116118.3.593_12.peg
Subsystem: Heparan sulfate degradation

1. glutamyl-tRNA reductase, EC 1.2.1.70
   L-Glutamyl-tRNA(Glu) + H+ + NADPH → L-Glutamate 1-semialdehyde + NADP+ + tRNA (Glu)  (cytosol)
   Genes: ECBCE034MS14_RS17180 or WP_000173200.1
2. Glutamyl-tRNA synthetase, EC 6.1.1.17
   ATP + L-glutamate + tRNA (Glu) → AMP + L-Glutamyl-tRNA(Glu) + Diphosphate  (cytosol)
   Genes: ECBCE034MS14_RS11125
Subsystem: tRNA Charging

1. Beta-Galactosidase, EC 3.2.1.23
   gibberellin A1(1-) + H2O → GA2 + D-Galactose  (cytosol)
   Genes: ECBCE034MS14_RS21980 or WP_001695388.1
Subsystem: Glycosphingolipid metabolism

1. Glutathione Peroxidase, EC 1.11.1.9
   5(S)-HPETE(1-) + 2 Reduced glutathione → 5(S)-HETE + Oxidized glutathione + H2O  (cytosol)
   Genes: ECBCE034MS14_RS14250 or WP_001154187.1
Subsystem: Arachidonic acid metabolism

1. Propanoyl Coenzyme A C-Acyltransferase cytosolic
   3a,7a-Dihydroxy-5b-24-oxocholestanoyl-CoA + CoA → chenodeoxycholoyl coenzyme a + Propanoyl-CoA  (cytosol)
   Genes: ECBCE034MS14_RS21990 or WP_001466834.1
2. Alcohol Dehydrogenase Bile Acid Biosynthesis
   NAD+ + 5beta-cholestane-3alpha,7alpha,26-triol ⇌ H+ + NADH + 3alpha,7alpha-dihydroxy-5beta-cholestan-26-al  (cytosol)
   Genes: ECBCE034MS14_RS17030 or WP_001349988.1 or WP_000737340.1 or ECBCE034MS14_RS22120 or WP_001443420.1 or ECBCE034MS14_RS00885 or ECBCE034MS14_RS04520 or ECBCE034MS14_RS15620
Subsystem: Bile acid synthesis

1. 3-Sulfoalanine Carboxy-Lyase, EC 4.1.1.15, 4.1.1.29
   L-cysteate(1-) + H+ → CO2 + Taurine  (cytosol)
   Genes: ECBCE034MS14_RS23820 or WP_001567206.1 or WP_001295380.1 or WP_000671170.1
2. L-arginine:taurine amidinotransferase
   L-arginine + Taurine ⇌ Ornithine + Taurocyamine  (cytosol)
   Genes: ECBCE034MS14_RS23695 or ECBCE034MS14_RS02545 or WP_001696512.1 or ECBCE034MS14_RS19355 or ECBCE034MS14_RS10870
Subsystem: Taurine and hypotaurine metabolism

1. [Protein]-L-serine epimerase
   Protein serine ⇌ [Protein]-D-serine  (cytosol)
   Genes: ECBCE034MS14_RS02435 or WP_000201833.1
2. ATP:protein-L-histidine N(pi)-phosphotransferase
   ATP + Protein histidine → ADP + H+ + Protein N-pros-phosphohistidine  (cytosol)
   Genes: ECBCE034MS14_RS11635 or WP_000095707.1 or ECBCE034MS14_RS06710
Subsystem: Histone phosphorylation

1. cis-2-Methyl-5-isopropylhexa-2,5-dienal dehydrogenase
   cis-2-Methyl-5-isopropylhexa-2,5-dienal + H2O + NAD+ ⇌ cis-2-Methyl-5-isopropylhexa-2,5-dienoic acid + 2 H+ + NADH  (cytosol)
   Genes: ECBCE034MS14_RS05445 or WP_001696463.1 or WP_001375360.1
2. trans-2-Methyl-5-isopropylhexa-2,5-dienal dehydrogenase
   H2O + NAD+ + trans-2-Methyl-5-isopropylhexa-2,5-dienal ⇌ 2 H+ + NADH + trans-2-Methyl-5-isopropylhexa-2,5-dienoic acid  (cytosol)
   Genes: ECBCE034MS14_RS05445 or WP_001696463.1 or WP_001375360.1
Subsystem: Limonene and pinene degradation

1. Spore photoproduct lyase (EC 4.1.99.-)
   2-Methylnaphthalene + Fumarate → Naphthyl-2-methyl-succinic acid  (cytosol)
   Genes: WP_001076997.1
2. Acetyl-CoA:acetoacetyl-CoA transferase, alpha subunit (EC 2.8.3.8), EC 2.8.3.-
   Naphthyl-2-methyl-succinic acid + Succinyl-CoA ⇌ Naphthyl-2-methyl-succinyl-CoA + Succinate  (cytosol)
   Genes: ECBCE034MS14_RS14340 and ECBCE034MS14_RS14340
Subsystem: Naphthalene degradation

1. Ornithine racemase
   Ornithine ⇌ D-ornithinium(1+)  (cytosol)
   Genes: ECBCE034MS14_RS11415 or ECBCE034MS14_RS03070
Subsystem: D-Arginine and D-ornithine metabolism

1. (Z)-phenylacetaldehyde-oxime hydro-lyase
   (Z)-Phenylacetaldehyde oxime ⇌ Benzyl cyanide + H2O  (cytosol)
   Genes: ECBCE034MS14_RS02010 or ECBCE034MS14_RS17275 or WP_000197840.1
Subsystem: Cyanoamino acid metabolism

1. (R)-Pantetheine Amidohydrolase, EC 3.5.1.92
   H2O + pantetheine → cysteaminium + (R)-Pantothenate  (cytosol)
   Genes: WP_001696280.1 or ECBCE034MS14_RS14100
2. ATP:Pantothenate 4-Phosphotransferase, EC 2.7.1.33
   N-[(R)-pantothenoyl]-L-cysteinate + ATP ⇌ N-((R)-4-Phosphopantothenoyl)-L-cysteine + ADP + H+  (cytosol)
   Genes: ECBCE034MS14_RS02430 or ECBCE034MS14_RS02270
Subsystem: CoA catabolism

1. Inorganic Diphosphatase, EC 3.6.1.1
   H2O + Diphosphate → H+ + 2 phosphate  (cytosol)
   Genes: WP_000055075.1 or ECBCE034MS14_RS01060
Subsystem: Oxidative phosphorylation

1. RE1944, EC 2.3.1.65
   ATP + Lipoate ⇌ lipoyl-AMP(1-) + Diphosphate  (cytosol)
   Genes: ECBCE034MS14_RS00105 or ECBCE034MS14_RS00100
Subsystem: Lipoate metabolism

1. Sedoheptulose 1,7-bisphosphate 1-phosphohydrolase
   H2O + Sedoheptulose 1,7-bisphosphate → phosphate + Sedoheptulose 7-phosphate  (cytosol)
   Genes: ECBCE034MS14_RS13085
Subsystem: Carbon fixation in photosynthetic organisms

1. S-Adenosyl-L-methionine:unsaturated-phospholipid methyltransferase
   S-Adenosyl-L-methionine + Phospholipid olefinic fatty acid ⇌ S-Adenosyl-L-homocysteine + H+ + Phospholipid methylene fatty acid  (cytosol)
   Genes: ECBCE034MS14_RS03125
Subsystem: Isoquinoline alkaloid biosynthesis

1. Selenophosphate Synthase, EC 2.7.9.3
   ATP + H2O + Selenide → AMP + phosphate + Selenophosphate  (cytosol)
   Genes: ECBCE034MS14_RS14005 or (WP_000371934.1 or WP_001356079.1)
Subsystem: Selenoamino acid metabolism